SRR9275227.asm1 (Gibbons-Lab/2021_microbiome_course_data): Aromatic Compound degradation
Organism: an organism or community that the file does not name
5 reactions and 2 genes.
The model file names no subsystems; reactions are grouped by the subsystem or pathway that their identifiers have in BiGG, VMH, KEGG or MetaCyc, so a group may be only a fragment of its pathway.

- Benzyl alcohol + NAD+ <-> Benzaldehyde + H+ + NADH in the cytosol. Benzyl alcohol dehydrogenase (EC 1.1.1.1, 1.1.1.21, 1.1.1.90), encoded by k141_72_55. KEGG R01487, R01763; MetaNetX MNXR96362.
- Benzaldehyde + H2O + NAD+ <-> Benzoate + 2 H+ + NADH in the cytosol. Benzaldehyde dehydrogenase (EC 1.2.1.28, 1.2.1.29), no gene assigned. Rhea 11840, 11841; KEGG R01419, R01486; MetaNetX MNXR96365.
- Benzoate + 4 H+ + Succinyl-CoA <-> Benzoyl-CoA + Succinate in the cytosol. Succinyl:benzoate CoA transferase, no gene assigned. MetaNetX MNXR104614.
- CoA + 4 H+ + O-Succinylbenzoyl-CoA <-> Benzoyl-CoA + Succinyl-CoA in the cytosol. Benzoylsuccinyl-CoA thiolase, no gene assigned. MetaNetX MNXR96324.
- (Hydroxymethylphenyl)succinyl-CoA + NAD+ <-> H+ + NADH + O-Succinylbenzoyl-CoA in the cytosol. 2-[hydroxy(phenyl)methyl]-succinyl-CoA dehydrogenase, encoded by k141_41_41. MetaNetX MNXR100668.